Glyoxylate and dicarboxylate metabolism in Bifidobacterium longum longum CCUG 52486
Subsystem of AGORA2 Bifidobacterium longum longum CCUG 52486, a genome-scale metabolic model of Bifidobacterium longum longum CCUG 52486, version 2.01. It holds 4 reactions and 4 genes.

1. Formate Dehydrogenase (FDH), EC 1.2.1.2
   Formate + NAD+ → CO2 + NADH  (cytosol)
   Genes: 537937.5.peg.1526

2. Glyoxylate Oxidase (GLXO1)
   glyoxylate + H2O + NAD+ → 2 H+ + NADH + oxalate(2-)  (cytosol)
   Genes: 537937.5.peg.111

3. lacaldehyde reductase (S-propane-1,2-diol forming) (LCARS), EC 1.1.1.77
   H+ + (S)-lactaldehyde + NADH ⇌ (S)-propane-1,2-diol + NAD+  (cytosol)
   Genes: 537937.5.peg.1209

4. Phosphoglycolate Phosphatase (PGLYCP), EC 3.1.3.18
   2-phosphonatoglycolate(3-) + H2O → glycolate + phosphate  (cytosol)
   Genes: 537937.5.peg.1662